# Biosynthesis of nucleotide sugars - Erysipelothrix rhusiopathiae SY1027
KEGG pathway ers01250
Organism: Erysipelothrix rhusiopathiae SY1027 (Prokaryotes > Bacteria > other Bacillota > Erysipelothrix)
Derived from the reference map by orthology, which does not show that the pathway is active here.
Only part of this genome's gene assignments is listed here.
Class: Pathway map

UDP-MurNAc biosynthesis, Fru-6P => UDP-MurNAc (module M00995, complete in this genome)
1) D-Fructose 6-phosphate => D-Glucosamine 6-phosphate. Reaction R00768.
2) D-Glucosamine 6-phosphate => alpha-D-Glucosamine 1-phosphate. Reaction R02060.
3) alpha-D-Glucosamine 1-phosphate => N-Acetyl-alpha-D-glucosamine 1-phosphate. Acetyl-CoA + alpha-D-Glucosamine 1-phosphate <=> CoA + N-Acetyl-alpha-D-glucosamine 1-phosphate (R05332, EC 2.3.1.157). Catalysed by bifunctional UDP-N-acetylglucosamine pyrophosphorylase / glucosamine-1-phosphate N-acetyltransferase: K210_06815.
4) N-Acetyl-alpha-D-glucosamine 1-phosphate => UDP-N-acetyl-alpha-D-glucosamine. UTP + N-Acetyl-alpha-D-glucosamine 1-phosphate <=> Diphosphate + UDP-N-acetyl-alpha-D-glucosamine (R00416, EC 2.7.7.23). Catalysed by bifunctional UDP-N-acetylglucosamine pyrophosphorylase / glucosamine-1-phosphate N-acetyltransferase: K210_06815.
5) UDP-N-acetyl-alpha-D-glucosamine => UDP-N-acetyl-3-(1-carboxyvinyl)-D-glucosamine. Reaction R00660.
6) UDP-N-acetyl-3-(1-carboxyvinyl)-D-glucosamine => UDP-N-acetylmuramate. UDP-N-acetylmuramate + NAD+ <=> UDP-N-acetyl-3-(1-carboxyvinyl)-D-glucosamine + NADH + H+ (R03191, EC 1.3.1.98). Catalysed by UDP-N-acetylmuramate dehydrogenase: murB (K210_00600). Alternatively: UDP-N-acetylmuramate + NADP+ <=> UDP-N-acetyl-3-(1-carboxyvinyl)-D-glucosamine + NADPH + H+ (R03192, EC 1.3.1.98). Catalysed by UDP-N-acetylmuramate dehydrogenase: murB.

Further reactions
1,6-Anhydro-N-acetyl-beta-muramate => N-Acetylmuramic acid 6-phosphate. ATP + 1,6-Anhydro-N-acetyl-beta-muramate + H2O <=> ADP + N-Acetylmuramic acid 6-phosphate (R12755, EC 2.7.1.170). Catalysed by anhydro-N-acetylmuramic acid kinase: anmK (K210_02125).
UDP-glucose <=> UDP-alpha-D-galactose (R00291, EC 5.1.3.2). Catalysed by UDP-glucose 4-epimerase: K210_05195.
alpha-D-Glucose 6-phosphate <=> D-Fructose 6-phosphate (R13199, EC 5.3.1.9). Catalysed by glucose-6-phosphate isomerase: pgi (K210_07615).

Modules complete in this genome
UDP-GlcNAc biosynthesis, prokaryotes, Fru-6P => UDP-GlcNAc (M00909)
UDP-MurNAc biosynthesis, Fru-6P => UDP-MurNAc (M00995)
